Path2Models BMID000000140422: Nitrotoluene degradation
Organism: Frateuria aurantia (strain ATCC 33424 / DSM 6220 / NBRC 3245 / NCIMB 13370)
3 reactions and 2 genes.
The model assigns no subsystems; reactions are grouped by the KEGG pathway of their KEGG reaction, so a group may be only a fragment of its pathway. Arrows are two-way because the pipeline did not curate directions.

reaction | equation | compartment | EC | gene rule | PMID
MNXR17785_i: R08042 | H2O + 2-hydroxylamino-4,6-dinitrotoluene + 2 NAD(+) ⇌ 2 H(+) + 2 NADH(2-) + 2,4,6-trinitrotoluene | intracellular | 1.-.-.- | Fraau_0450 or Fraau_1945 | -
MNXR17762_i: R08017 | 2 H(+) + 2 NADH(2-) + 2,4,6-trinitrotoluene ⇌ 4-hydroxylamino-2,6-dinitrotoluene + H2O + 2 NAD(+) | intracellular | 1.-.-.- | Fraau_0450 or Fraau_1945 | -
MNXR8970_i: R08014 | 2 H(+) + 2,4,6-trinitrotoluene + 2 NADPH ⇌ 4-hydroxylamino-2,6-dinitrotoluene + H2O + 2 NADP(+) | intracellular | 1.-.-.-, 1.7.1.- | Fraau_0450 or Fraau_1945 | -